# Arabinogalactan biosynthesis - Mycobacterium - Nocardioides sp. QY071
KEGG pathway nocq00572
Organism: Nocardioides sp. QY071 (Prokaryotes > Bacteria > Actinomycetota > Nocardioides)
The steps and any description are KEGG's general ones. This genome's genes are matched to them by orthology.
Only part of this genome's gene assignments is listed here.
Class: Metabolism > Glycan biosynthesis and metabolism

Just like lipoarabinomannan (map00571), arabinogalactan (AG) is a major heteropolysaccharide found on the mycobacterium cell wall. AG consists of a linear galactan chain of galactofuranosyl (Galf) residues covalently connected to peptidoglycan (PG), with branches of three similar arabinan chains comprising arabinofuranosyl (Araf) residues. The non-reducing ends of arabinans are often covalently attached to the long fatty acids of mycolic acids. Thus, the covalently linked network of PG and mycolylated AG, termed the mycolyl-arabinogalactan-peptidoglycan (mAGP) complex, forms an exceptionally robust cell wall and provides a permeability barrier to antibiotics.

## Reactions
  Glycolipid 4 => Glycolipid 5. UDP-alpha-D-galactofuranose + Glycolipid 4 <=> UDP + Glycolipid 5 (R12080, EC 2.4.1.288). Catalysed by galactofuranosylgalactofuranosylrhamnosyl-N-acetylglucosaminyl-diphospho-decaprenol beta-1,5/1,6-galactofuranosyltransferase: QI633_06800.
